Phenylalanine metabolism in Salmonella enterica subsp enterica serovar Enteritidis str CDC 2010K 1010
Subsystem of AGORA2 Salmonella enterica subsp enterica serovar Enteritidis str CDC 2010K 1010, a genome-scale metabolic model of Salmonella enterica subsp enterica serovar Enteritidis str CDC 2010K 1010, version 2.01. It holds 11 reactions and 21 genes.

- D-Erythrose 4-phosphate + H2O + Phosphoenolpyruvate → 2-Dehydro-3-deoxy-D-arabino-heptonate 7-phosphate + phosphate in the cytosol. 3-deoxy-D-arabino-heptulosonate 7-phosphate synthetase (EC 4.1.2.15), encoded by unknown gene and (SEEE1010_RS37210 or SEEE1010_RS23950 or SEEE1010_RS31430) and unknown gene. MetaNetX MNXR1486.
- 2-Dehydro-3-deoxy-D-arabino-heptonate 7-phosphate → 3-Dehydroquinate + phosphate in the cytosol. 3-dehydroquinate synthase (EC 4.2.3.4), encoded by SEEE1010_RS26265. MetaNetX MNXR1594.
- 3-Dehydroquinate → 3-Dehydroshikimate + H2O in the cytosol. 3-dehydroquinate dehydratase, irreversible (EC 4.2.1.10), encoded by SEEE1010_RS31480. MetaNetX MNXR55233.
- 3-Dehydroshikimate + H+ + NADPH ⇌ NADP+ + Shikimate in the cytosol. shikimate dehydrogenase (EC 1.1.1.25), encoded by SEEE1010_RS37270 or SEEE1010_RS31485 or SEEE1010_RS42320. MetaNetX MNXR55917.
- ATP + Shikimate → ADP + H+ + Shikimate 5-phosphate in the cytosol. shikimate kinase (EC 2.7.1.71), encoded by 885382.3.3702_3.peg or 885382.3.523_1.peg. MetaNetX MNXR4842.
- Phosphoenolpyruvate + Shikimate 5-phosphate ⇌ 5-O-(1-Carboxyvinyl)-3-phosphoshikimate + phosphate in the cytosol. 3-phosphoshikimate 1-carboxyvinyltransferase (EC 2.5.1.19), encoded by 885382.3.4627_6.peg. MetaNetX MNXR4464.
- 5-O-(1-Carboxyvinyl)-3-phosphoshikimate → chorismate + phosphate in the cytosol. chorismate synthase (EC 4.2.3.5), encoded by 885382.3.878.peg. MetaNetX MNXR1160.
- chorismate → Prephenate in the cytosol. chorismate mutase (EC 5.4.99.5), encoded by 885382.3.2839_10_23.peg or 885382.3.2841_10_13.peg. MetaNetX MNXR1159.
- L-Arogenate + Oxaloacetate ⇌ L-aspartate + Prephenate in the cytosol. L-arogenate:2-oxoglutarate aminotransferase (EC 2.6.1.57), encoded by 885382.3.1285_20.peg or 885382.3.2730_21.peg or 885382.3.3188_16.peg or 885382.3.367_21.peg or 885382.3.3967_21.peg or 885382.3.4011_21.peg or 885382.3.4607_21.peg. MetaNetX MNXR8691.
- H+ + Prephenate → CO2 + H2O + keto-phenylpyruvate in the cytosol. prephenate dehydratase (EC 4.2.1.51), encoded by 885382.3.2841_10_13.peg. MetaNetX MNXR4404.
- 2-Oxoglutarate + L-phenylalanine ⇌ L-glutamate + keto-phenylpyruvate in the cytosol. Phenylalanine Transaminase (EC 2.6.1.1, 2.6.1.42, 2.6.1.5, 2.6.1.57, 2.6.1.58, 2.6.1.9), encoded by 885382.3.1285_20.peg or 885382.3.2730_21.peg or 885382.3.3188_16.peg or 885382.3.367_21.peg or 885382.3.3967_21.peg or 885382.3.4011_21.peg or 885382.3.4607_21.peg. Rhea 25155; KEGG R00694; MetaNetX MNXR102631.

Genes: 885382.3.2839_10_23.peg, 885382.3.2841_10_13.peg, 885382.3.878.peg, SEEE1010_RS37210, SEEE1010_RS23950, SEEE1010_RS31430, SEEE1010_RS26265, SEEE1010_RS31480, 885382.3.1285_20.peg, 885382.3.2730_21.peg, 885382.3.3188_16.peg, 885382.3.367_21.peg, 885382.3.3967_21.peg, 885382.3.4011_21.peg, 885382.3.4607_21.peg, 885382.3.4627_6.peg, SEEE1010_RS37270, SEEE1010_RS31485, SEEE1010_RS42320, 885382.3.3702_3.peg, 885382.3.523_1.peg